Oxidative Phosphorylation in an organism or community that the file does not name
Subsystem of lane122s000530_shovill (franciscozorrilla/soil_auxo), a genome-scale metabolic model of an organism or community that the file does not name. It holds 10 reactions and 11 genes.
The model file names no subsystems; reactions are grouped by the subsystem or pathway that their identifiers have in BiGG, VMH, KEGG or MetaCyc, so a group may be only a fragment of its pathway.

1. Glucose dehydrogenase (ubiquinone-8 as acceptor) (periplasm) (GLCDpp)
   D-Glucose [periplasm] + H2O [periplasm] + Ubiquinone-8 [cytosol] => D-Gluconate [periplasm] + H+ [periplasm] + Ubiquinol-8 [cytosol]
   Genes: contig00001_575

2. NADH dehydrogenase (ubiquinone-8 ) (NADH5)
   H+ + NADH + Ubiquinone-8 => NAD+ + Ubiquinol-8  (cytosol)
   Genes: contig00002_276

3. NADH dehydrogenase (demethylmenaquinone-8 & 0 protons) (NADH9)
   2-Demethylmenaquinone 8 + H+ + NADH => 2-Demethylmenaquinol 8 + NAD+  (cytosol)
   Genes: contig00002_276

4. Polyphosphate kinase (PPK)
   ATP + Phosphate => ADP + Diphosphate  (cytosol)
   Genes: contig00007_17

5. Polyphosphate kinase (PPK2)
   ATP + Diphosphate => ADP + Inorganic triphosphate  (cytosol)
   Genes: contig00007_17

6. Quinol monooxygenase (Ubiquinol-8) (QMO2)
   2 O2 + Ubiquinol-8 => 2 H+ + 2 Superoxide anion + Ubiquinone-8  (cytosol)

7. Thioredoxin reductase (NADPH) (TRDR), EC 1.6.4.5, 1.8.1.9
   H+ + NADPH + Oxidized thioredoxin => NADP+ + Reduced thioredoxin  (cytosol)
   Genes: contig00001_179 or contig00001_269 or contig00001_307 or contig00001_412 or contig00004_20 or contig00006_70

8. Cytochrome oxidase bd (menaquinol-8: 2 protons) (periplasm) (CYTBD2pp)
   2 H+ [cytosol] + Menaquinol 8 [cytosol] + 0.5 O2 [cytosol] => H2O [cytosol] + 2 H+ [periplasm] + Menaquinone 8 [cytosol]
   Genes: contig00007_35

9. NADH dehydrogenase (menaquinone-8 & 0 protons) (NADH10)
   H+ + Menaquinone 8 + NADH => Menaquinol 8 + NAD+  (cytosol)
   Genes: contig00002_276 or contig00010_8

10. NADPH Quinone Reductase (Menaquinone-8) (NADPHQR3)
   H+ + Menaquinone 8 + NADPH => Menaquinol 8 + NADP+  (cytosol)
   Genes: contig00010_8

Genes: contig00007_35, contig00001_575, contig00002_276, contig00010_8, contig00007_17, contig00001_179, contig00001_269, contig00001_307, contig00001_412, contig00004_20, contig00006_70